# De Novo Triacylglycerol Biosynthesis TG(18:2(9Z,12Z)/20:1(11Z)/22:6(4Z,7Z,10Z,13Z,16Z,19Z)) (SMP0066734, PW067744)

Organism: Mus musculus
Category: Metabolic
Propagated by homology from PW025127

## Reactions
1. NADH + Dihydroxyacetone phosphate + Hydrogen Ion => NAD + Glycerol 3-phosphate; enzyme: Glycerol-3-phosphate dehydrogenase [NAD(+)], cytoplasmic (Gpd1)
2. Linoleoyl-CoA + Glycerol 3-phosphate => Coenzyme A + LPA(18:2(9Z,12Z)/0:0); enzyme: Glycerol-3-phosphate acyltransferase 1, mitochondrial (Gpam)
3. Transport: LPA(18:2(9Z,12Z)/0:0) [Mitochondrial Outer Membrane] => LPA(18:2(9Z,12Z)/0:0) [Endoplasmic Reticulum Membrane]
4. Gondoyl-CoA + LPA(18:2(9Z,12Z)/0:0) => Coenzyme A + PA(18:2(9Z,12Z)/20:1(11Z)); enzyme: 1-acyl-sn-glycerol-3-phosphate acyltransferase beta (Agpat2)
5. Water + PA(18:2(9Z,12Z)/20:1(11Z)) => DG(18:2(9Z,12Z)/20:1(11Z)/0:0) + Phosphate; enzyme: Phosphatidate phosphatase LPIN1 (Lpin1)
6. Docosahexaenoyl-CoA + DG(18:2(9Z,12Z)/20:1(11Z)/0:0) => Coenzyme A + TG(18:2(9Z,12Z)/20:1(11Z)/22:6(4Z,7Z,10Z,13Z,16Z,19Z)); enzyme: Diacylglycerol O-acyltransferase 1 (Dgat1)

## Linked pathways
Glycolysis via Dihydroxyacetone phosphate

## Proteins
Diacylglycerol O-acyltransferase 1 (Dgat1, Q9Z2A7); Glycerol-3-phosphate acyltransferase 1, mitochondrial (Gpam, Q61586); Phosphatidate phosphatase LPIN1 (Lpin1, Q91ZP3); 1-acyl-sn-glycerol-3-phosphate acyltransferase beta (Agpat2, Q8K3K7); Glycerol-3-phosphate dehydrogenase [NAD(+)], cytoplasmic (Gpd1, P13707)

## Metabolites
Coenzyme A; DG(18:2(9Z,12Z)/20:1(11Z)/0:0); Dihydroxyacetone phosphate; Docosahexaenoyl-CoA; Glycerol 3-phosphate; Gondoyl-CoA; Hydrogen Ion; LPA(18:2(9Z,12Z)/0:0); Linoleoyl-CoA; NAD; NADH; PA(18:2(9Z,12Z)/20:1(11Z)); Phosphate; TG(18:2(9Z,12Z)/20:1(11Z)/22:6(4Z,7Z,10Z,13Z,16Z,19Z)); Water

## Summary
A triglyceride (TG, triacylglycerol, TAG, or triacylglyceride) is an ester derived from glycerol and three fatty acids. Triglycerides are the main constituents of body fat in humans and other animals, as well as vegetable fat. They are also present in the blood to enable the bidirectional transference of adipose fat and blood glucose from the liver, and are a major component of human skin oils (Wikipedia). De novo biosynthesis of triglycerides is also known as the phosphatidic acid pathway, and it is mainly associated with the liver and adipose tissue. All membrane-localized enzymes are coloured dark green in the image. First, dihydroxyacetone phosphate (or glycerone phosphate) from glycolysis is used by the cytosolic enzyme glycerol-3-phosphate dehydrogenase [NAD(+)] to synthesize sn-glycerol 3-phosphate. Second, the mitochondrial outer membrane enzyme glycerol-3-phosphate acyltransferase esterifies an acyl-group to the sn-1 position of sn-glycerol 3-phosphate to form 1-acyl-sn-glycerol 3-phosphate (lysophosphatidic acid or LPA). The next three steps are localized to the endoplasmic reticulum membrane. The enzyme 1-acyl-sn-glycerol-3-phosphate acyltransferase converts LPA into phosphatidic acid (1,2-diacyl-sn-glycerol 3-phosphate) by esterifying an acyl-group to the sn-2 position of the glycerol backbone. Next, magnesium-dependent phosphatidate phosphatase catalyzes the conversion of phosphatidic acid into diacylglycerol. Last, the enzyme diacylglycerol O-acyltransferase synthesizes triacylglycerol from diacylglycerol and a fatty acyl-CoA.

## References
PMID 8944226